One subsystem of SRR9219977.asm1 (Gibbons-Lab/2021_microbiome_course_data), a genome-scale metabolic model of an organism or community that the file does not name: 28 reactions and 31 genes.
The model file names no subsystems; reactions are grouped by the subsystem or pathway that their identifiers have in BiGG, VMH, KEGG or MetaCyc, so a group may be only a fragment of its pathway.

reaction | equation | compartment | EC | gene rule | PMID
Adenylosuccinate synthase | L-Aspartate + GTP + IMP => N6-(1,2-Dicarboxyethyl)-AMP + GDP + 2 H+ + Phosphate | cytosol | 6.3.4.4 | k141_277_76 | -
Adenylsuccinate lyase | N6-(1,2-Dicarboxyethyl)-AMP <=> AMP + Fumarate | cytosol | 4.3.2.2 | k141_114_100 or k141_114_511 | -
Adenylosuccinate lyase | (S)-2-[5-Amino-1-(5-phospho-D-ribosyl)imidazole-4-carboxamido]succinate <=> 5-Amino-1-(5-Phospho-D-ribosyl)imidazole-4-carboxamide + Fumarate | cytosol | 4.3.2.2 | k141_114_100 or k141_114_511 | -
Phosphoribosylaminoimidazolecarboxamide formyltransferase | 10-Formyltetrahydrofolate + 5-Amino-1-(5-Phospho-D-ribosyl)imidazole-4-carboxamide <=> 5-Formamido-1-(5-phospho-D-ribosyl)imidazole-4-carboxamide + 5,6,7,8-Tetrahydrofolate | cytosol | 2.1.2.3 | k141_114_440 | -
IMP cyclohydrolase | H2O + IMP <=> 5-Formamido-1-(5-phospho-D-ribosyl)imidazole-4-carboxamide | cytosol | 2.1.2.3, 3.5.4.10 | k141_114_440 | -
Phosphoribosylglycinamide formyltransferase | 10-Formyltetrahydrofolate + N1-(5-Phospho-D-ribosyl)glycinamide <=> N2-Formyl-N1-(5-phospho-D-ribosyl)glycinamide + H+ + 5,6,7,8-Tetrahydrofolate | cytosol | 2.1.2.2 | k141_114_61 or k141_114_62 or k141_114_68 | -
Phosphoribosylformylglycinamidine synthase | ATP + N2-Formyl-N1-(5-phospho-D-ribosyl)glycinamide + L-Glutamine + H2O => ADP + 2-(Formamido)-N1-(5-phospho-D-ribosyl)acetamidine + L-Glutamate + 2 H+ + Phosphate | cytosol | 6.3.5.3 | k141_114_66 | -
Phosphoribosylaminoimidazole synthase | ATP + 2-(Formamido)-N1-(5-phospho-D-ribosyl)acetamidine => ADP + 5-amino-1-(5-phospho-D-ribosyl)imidazole + H+ + Phosphate | cytosol | 6.3.3.1 | k141_114_61 or k141_114_62 | -
Phosphoribosylaminoimidazole carboxylase | 5-amino-1-(5-phospho-D-ribosyl)imidazole + ATP + Bicarbonate => 5-phosphoribosyl-5-carboxyaminoimidazole + ADP + H+ + Phosphate | cytosol | 6.3.4.18 | k141_114_51 or k141_114_52 | -
Phosphoribosylaminoimidazole carboxylase (mutase rxn) | 5-amino-1-(5-phospho-D-ribosyl)imidazole-4-carboxylate <=> 5-phosphoribosyl-5-carboxyaminoimidazole | cytosol | 5.4.99.18 | k141_114_51 | -
Fumarate dependent DHORD | (S)-Dihydroorotate + Fumarate => Orotate + Succinate | cytosol | 1.3.98.1 | k141_255_54 | -
Orotate phosphoribosyltransferase | Orotidine 5'-phosphate + Diphosphate <=> Orotate + 5-Phospho-alpha-D-ribose 1-diphosphate | cytosol | 2.4.2.10 | k141_114_337 | -
Glutamine phosphoribosyldiphosphate amidotransferase | L-Glutamine + H2O + 5-Phospho-alpha-D-ribose 1-diphosphate => L-Glutamate + Diphosphate + 5-Phospho-beta-D-ribosylamine | cytosol | 2.4.2.14 | k141_114_63 | -
Phosphoribosylglycinamide synthase | ATP + Glycine + 5-Phospho-beta-D-ribosylamine <=> ADP + N1-(5-Phospho-D-ribosyl)glycinamide + H+ + Phosphate | cytosol | 6.3.4.13 | k141_114_61 or k141_114_62 | -
GAR transformylase-T | ATP + Formate + N1-(5-Phospho-D-ribosyl)glycinamide => ADP + N2-Formyl-N1-(5-phospho-D-ribosyl)glycinamide + H+ + Phosphate | cytosol | 2.1.2.- | k141_114_68 | -
Aspartate carbamoyltransferase | L-Aspartate + Carbamoyl phosphate => N-Carbamoyl-L-aspartate + H+ + Phosphate | cytosol | 2.1.3.2 | k141_114_331 or k141_114_80 | -
Dihydroorotase | (S)-Dihydroorotate + H2O <=> N-Carbamoyl-L-aspartate + H+ | cytosol | 3.5.2.3 | k141_114_331 or k141_114_333 | -
CTP synthase (glutamine) | ATP + L-Glutamine + H2O + UTP => ADP + CTP + L-Glutamate + 2 H+ + Phosphate | cytosol | 6.3.4.2 | k141_114_274 | -
Dihydoorotic acid dehydrogenase (quinone8) | (S)-Dihydroorotate + Ubiquinone-8 => Orotate + Ubiquinol-8 | cytosol | - | k141_114_336 or k141_255_54 | -
Dihydroorotic acid (menaquinone-8) | (S)-Dihydroorotate + Menaquinone 8 => Menaquinol 8 + Orotate | cytosol | - | k141_114_336 or k141_255_54 or (k141_114_335 and k141_114_336) | -
Dihydoorotic acid dehydrogenase  irreversible | (S)-Dihydroorotate + O2 => Hydrogen peroxide + Orotate | cytosol | 1.3.99.11 | k141_114_336 | -
IMP dehydrogenase | H2O + IMP + NAD+ => H+ + NADH + Xanthosine 5'-phosphate | cytosol | 1.1.1.205 | k141_114_355 or k141_448_25 or (k141_114_355 and k141_448_25) | -
GMP synthase | ATP + Ammonium + Xanthosine 5'-phosphate => AMP + GMP + 2 H+ + Diphosphate | cytosol | 6.3.5.2 | k141_114_250 or k141_448_281 | -
Guanylate kinase  GMPdATP | DATP + GMP <=> DADP + GDP | cytosol | 2.7.4.8 | k141_114_82 | -
GMP synthase | ATP + L-Glutamine + H2O + Xanthosine 5'-phosphate => AMP + L-Glutamate + GMP + 2 H+ + Diphosphate | cytosol | 6.3.5.2 | k141_114_250 or k141_448_281 | -
Orotidine-5'-phosphate decarboxylase | H+ + Orotidine 5'-phosphate => CO2 + UMP | cytosol | 4.1.1.23 | k141_114_334 or k141_114_337 or k141_114_81 | -
Phosphoribosylaminoimidazolesuccinocarboxamide synthase | 5-amino-1-(5-phospho-D-ribosyl)imidazole-4-carboxylate + L-Aspartate + ATP => (S)-2-[5-Amino-1-(5-phospho-D-ribosyl)imidazole-4-carboxamido]succinate + ADP + H+ + Phosphate | cytosol | 6.3.2.6 | k141_114_67 | -
YUMP synthetase | Alpha-D-Ribose 5-phosphate + Uracil <=> H2O + Pseudouridine 5 phosphate | cytosol | - | k141_114_437 or k141_253_163 or k141_448_135 or k141_448_4 or (k141_114_437 and k141_253_163) | -

Genes: k141_114_100, k141_114_511, k141_277_76, k141_114_440, k141_114_51, k141_114_52, k141_114_331, k141_114_80, k141_114_274, k141_114_336, k141_255_54, k141_114_335, k141_114_333, k141_114_61, k141_114_62, k141_114_68, k141_114_82, k141_114_63, k141_114_250, k141_448_281, k141_114_355, k141_448_25, k141_114_334, k141_114_337, k141_114_81, k141_114_67, k141_114_66, k141_114_437, k141_253_163, k141_448_135, k141_448_4

Subsystem: Purine and Pyrimidine Biosynthesis